One subsystem of Generic genome-scale metabolic model of Homo sapiens (QuantitativeBiology/ai-hackathon-humangem), a genome-scale metabolic model of Homo sapiens: 4 reactions and 3 genes.

1. lanosterol D24-reductase, EC 1.3.1.72
   5alpha-cholesta-7,24-dien-3beta-ol + H+ + NADPH => lathosterol + NADP+  (cytosol)
   Genes: DHCR24
   Evidence: PMID 7946524

2. lathosterol,ferrocytochrome b5:oxygen oxidoreductase 5,6-dehydrogenating, EC 1.14.19.20
   H+ + lathosterol + NADH + O2 => 2 H2O + NAD+ + provitamin D3  (cytosol)
   Genes: SC5D
   Evidence: PMID 11731337, 7946524

3. cholesterol:NADP+ delta7-oxidoreductase, EC 1.3.1.21
   H+ + NADPH + provitamin D3 => cholesterol + NADP+  (cytosol)
   Genes: DHCR7
   Evidence: PMID 15670717, 7946524, 9465114

4. lathosterol,ferrocytochrome b5:oxygen oxidoreductase 5,6-dehydrogenating, EC 1.14.19.20
   H+ + lathosterol + NADPH + O2 => 2 H2O + NADP+ + provitamin D3  (cytosol)
   Genes: SC5D
   Evidence: PMID 11731337, 7946524

Subsystem: Cholesterol biosynthesis 2